One subsystem of Mycoplasmoidaceae_MAG_04_testmultiplegenomes (TheMEMOLab/SalmonMicrobialGenomeAtlas_SMGA), a genome-scale metabolic model of an organism or community that the file does not name: 3 reactions.

- 2 5-Amino-4-oxopentanoate -> 2 H2O + H+ + Porphobilinogen in the cytosol. Porphobilinogen Synthase (EC 4.2.1.24), no gene assigned.
- H2O + 4 Porphobilinogen -> Hydroxymethylbilane + 4 Ammonium in the cytosol. Hydroxymethylbilane Synthase (EC 2.5.1.61, 4.3.1.8), no gene assigned.
- Hydroxymethylbilane -> H2O + Uroporphyrinogen III in the cytosol. Uroporphyrinogen-Iii Synthase (EC 4.2.1.75), no gene assigned.

Subsystem: Heme synthesis